One subsystem of AGORA2 Acinetobacter baumannii WM99c, a genome-scale metabolic model of Acinetobacter baumannii WM99c, version 2.01: 11 reactions and 20 genes.

1. D-alanine--D-alanine ligase (EC 6.3.2.4)
   2 D-alanine + ATP → ADP + D-Alanyl-D-alanine + H+ + phosphate  (cytosol)

2. Alanine Racemase, EC 5.1.1.1
   L-alanine ⇌ D-alanine  (cytosol)
   Genes: 945555.3.366.peg or 945555.3.1870.peg

3. D-Amino acid dehydrogenase, EC 1.4.99.1
   D-alanine + FAD + H2O → FADH2 + Ammonium + Pyruvate  (cytosol)
   Genes: ABWM_RS0101925 or ABWM_RS0107830

4. ala-L[c]:3-oxopropanoate aminotransferase, EC 2.6.1.18
   2-methyl-3-oxopropanoate + L-alanine ⇌ (S)-3-aminoisobutyric acid + Pyruvate  (cytosol)
   Genes: ABWM_RS0110390

5. Argininosuccinate Lyase, EC 4.3.2.1
   N(omega)-(L-Arginino)succinate ⇌ L-arginine + Fumarate  (cytosol)
   Genes: 945555.3.3323_26.peg or 945555.3.541_25.peg

6. Argininosuccinate Synthase, EC 6.3.4.5
   L-aspartate + ATP + L-citrulline → AMP + N(omega)-(L-Arginino)succinate + H+ + Diphosphate  (cytosol)
   Genes: 945555.3.2047_23.peg

7. Asparagine Synthase (Glutamine-Hydrolysing), EC 6.3.5.4
   L-aspartate + ATP + L-glutamine + H2O → AMP + L-asparagine + L-glutamate + H+ + Diphosphate  (cytosol)
   Genes: ABWM_RS0117045

8. L-Asparagine Amidohydrolase / Cyanoamino Acid Metabolism / Nitrogen Metabolism Ec:3.5.1.1 Ec:3.5.1.38
   L-asparagine + H2O → L-aspartate + Ammonium  (cytosol)
   Genes: 945555.3.1795_16.peg or 945555.3.447_15.peg

9. L-aspartate 4-carboxy-lyase (L-alanine-forming) irreversible
   L-aspartate + H+ → L-alanine + CO2  (cytosol)
   Genes: 945555.3.1561.peg

10. L-aspartase, EC 4.3.1.1
   L-aspartate → Fumarate + Ammonium  (cytosol)
   Genes: ABWM_RS0104895

11. Aspartate Transaminase, EC 2.6.1.1
   2-Oxoglutarate + L-aspartate ⇌ L-glutamate + Oxaloacetate  (cytosol)
   Genes: 945555.3.1435.peg or 945555.3.1517.peg or 945555.3.2215.peg or 945555.3.2280.peg or 945555.3.250.peg or 945555.3.265.peg or 945555.3.2842.peg

Subsystem: Alanine and aspartate metabolism